# Alanine, aspartate and glutamate metabolism - Caballeronia sp. NK8
KEGG pathway cabk00250
Organism: Caballeronia sp. NK8 (Prokaryotes > Bacteria > Betaproteobacteria > Caballeronia)
Projected from a reference pathway through KEGG orthologs, so not all of it need apply to this organism.
Class: Metabolism > Amino acid metabolism

[GABA (gamma-Aminobutyrate) shunt (module M00027, partly present)]
Step 1: L-Glutamate => 4-Aminobutanoate. Reaction R00261. No gene is listed for this step.
Step 2: 4-Aminobutanoate <=> Succinate semialdehyde. 4-Aminobutanoate + 2-Oxoglutarate <=> Succinate semialdehyde + L-Glutamate (R01648, EC 2.6.1.19). Catalysed by 4-aminobutyrate aminotransferase: gabT (NK8_31910); 4-aminobutyrate aminotransferase / (S)-3-amino-2-methylpropionate transaminase / 5-aminovalerate transaminase: gabT (NK8_04900). Alternatively: 4-Aminobutanoate + Pyruvate <=> Succinate semialdehyde + L-Alanine (R10178, EC 2.6.1.96). Catalysed by 4-aminobutyrate---pyruvate transaminase: NK8_76210.
Step 3: Succinate semialdehyde => Succinate. Succinate semialdehyde + NAD+ + H2O <=> Succinate + NADH + H+ (R00713, EC 1.2.1.16). Catalysed by succinate-semialdehyde dehydrogenase / glutarate-semialdehyde dehydrogenase: NK8_04840, NK8_30310, NK8_31900, NK8_46190, NK8_48220, NK8_51880, NK8_54640, NK8_68370, NK8_69990, NK8_78680. Alternatively: Succinate semialdehyde + NADP+ + H2O <=> Succinate + NADPH + H+ (R00714, EC 1.2.1.16, 1.2.1.79). Catalysed by succinate-semialdehyde dehydrogenase / glutarate-semialdehyde dehydrogenase: NK8_04840, NK8_30310, NK8_31900, NK8_46190, NK8_48220, NK8_51880, NK8_54640, NK8_68370, NK8_69990, NK8_78680.

[Further reactions]
* L-Glutamate <=> Ammonia + 2-Oxoglutarate. L-Glutamate + NAD+ + H2O <=> 2-Oxoglutarate + Ammonia + NADH + H+ (R00243, EC 1.4.1.2, 1.4.1.3). Catalysed by glutamate dehydrogenase (NAD(P)+): NK8_03080; glutamate dehydrogenase: NK8_33500.
* L-Glutamate <=> Ammonia + 2-Oxoglutarate. L-Glutamate + NADP+ + H2O <=> 2-Oxoglutarate + Ammonia + NADPH + H+ (R00248, EC 1.4.1.13, 1.4.1.3). Catalysed by glutamate dehydrogenase (NAD(P)+): NK8_03080; glutamate synthase (NADPH) large chain: NK8_25240; glutamate synthase (NADPH) small chain: NK8_25230.
* L-Glutamine + 2-Oxoglutarate => L-Glutamate. 2 L-Glutamate + NADP+ <=> L-Glutamine + 2-Oxoglutarate + NADPH + H+ (R00114, EC 1.4.1.13). Catalysed by glutamate synthase (NADPH) large chain: NK8_25240; glutamate synthase (NADPH) small chain: NK8_25230.
* L-Glutamate => L-Glutamine. ATP + L-Glutamate + Ammonia <=> ADP + Orthophosphate + L-Glutamine (R00253, EC 6.3.1.2). Catalysed by glutamine synthetase: glnA (NK8_09700), NK8_39140, NK8_54860.
* L-Glutamine => Ammonia + L-Glutamate. L-Glutamine + H2O <=> L-Glutamate + Ammonia (R00256, EC 6.3.5.5). Catalysed by carbamoyl-phosphate synthase large subunit: carB (NK8_19500); carbamoyl-phosphate synthase small subunit: carA (NK8_19510).
* L-Glutamine => Carbamoyl phosphate. 2 ATP + L-Glutamine + HCO3- + H2O <=> 2 ADP + Orthophosphate + L-Glutamate + Carbamoyl phosphate (R00575, EC 6.3.5.5). Catalysed by carbamoyl-phosphate synthase large subunit: carB; carbamoyl-phosphate synthase small subunit: carA.
* L-Glutamine => D-Glucosamine 6-phosphate. L-Glutamine + D-Fructose 6-phosphate <=> L-Glutamate + D-Glucosamine 6-phosphate (R00768, EC 2.6.1.16). Catalysed by glutamine---fructose-6-phosphate transaminase (isomerizing): NK8_02170, glmS (NK8_26600).
* L-Glutamine => 5-Phosphoribosylamine. 5-Phosphoribosylamine + Diphosphate + L-Glutamate <=> L-Glutamine + 5-Phospho-alpha-D-ribose 1-diphosphate + H2O (R01072, EC 2.4.2.14). Catalysed by amidophosphoribosyltransferase: purF (NK8_30650).
* (S)-1-Pyrroline-5-carboxylate <=> L-Glutamate. (S)-1-Pyrroline-5-carboxylate + NAD+ + 2 H2O <=> L-Glutamate + NADH + H+ (R00707, EC 1.2.1.88). Catalysed by RHH-type transcriptional regulator, proline utilization regulon repressor / proline dehydrogenase / delta 1-pyrroline-5-carboxylate dehydrogenase: putA (NK8_27610).
* (S)-1-Pyrroline-5-carboxylate <=> L-Glutamate. (S)-1-Pyrroline-5-carboxylate + NADP+ + 2 H2O <=> L-Glutamate + NADPH + H+ (R00708, EC 1.2.1.88). Catalysed by RHH-type transcriptional regulator, proline utilization regulon repressor / proline dehydrogenase / delta 1-pyrroline-5-carboxylate dehydrogenase: putA.
* L-Alanine <=> Pyruvate. L-Alanine + 2-Oxoglutarate <=> Pyruvate + L-Glutamate (R00258, EC 2.6.1.2). Catalysed by alanine-synthesizing transaminase: NK8_13620.
* Pyruvate => L-Alanine. L-Alanine + NAD+ + H2O <=> Pyruvate + Ammonia + NADH + H+ (R00396, EC 1.4.1.1). Catalysed by alanine dehydrogenase: ald (NK8_48670).
* L-Alanine => Pyruvate. L-Alanine + Glyoxylate <=> Pyruvate + Glycine (R00369, EC 2.6.1.44). Catalysed by alanine-glyoxylate transaminase / serine-glyoxylate transaminase / serine-pyruvate transaminase: NK8_60350.
* L-Aspartate => Oxaloacetate. L-Aspartate + H2O + Oxygen <=> Oxaloacetate + Ammonia + Hydrogen peroxide (R00357, EC 1.4.3.16). Catalysed by L-aspartate oxidase: nadB (NK8_06200).
* L-Aspartate => L-Alanine. L-Aspartate <=> L-Alanine + CO2 (R00397, EC 4.1.1.12). Catalysed by aspartate 4-decarboxylase: NK8_55190.
* L-Asparagine => L-Aspartate. L-Asparagine + H2O <=> L-Aspartate + Ammonia (R00485, EC 3.5.1.1). Catalysed by L-asparaginase: NK8_13370, NK8_39870; L-asparaginase / beta-aspartyl-peptidase: NK8_32790.
* L-Aspartate => Fumarate. L-Aspartate <=> Fumarate + Ammonia (R00490, EC 4.3.1.1). Catalysed by aspartate ammonia-lyase: NK8_46420, aspA (NK8_49480).
* L-Aspartate <=> D-Aspartate (R00491, EC 5.1.1.13). Catalysed by aspartate racemase: NK8_49490, NK8_66620.
* L-Aspartate <=> L-Asparagine. ATP + L-Aspartate + L-Glutamine + H2O <=> AMP + Diphosphate + L-Asparagine + L-Glutamate (R00578, EC 6.3.5.4). Catalysed by asparagine synthase (glutamine-hydrolysing): asnB (NK8_81620).
* L-Aspartate => N6-(1,2-Dicarboxyethyl)-AMP. GTP + IMP + L-Aspartate <=> GDP + Orthophosphate + N6-(1,2-Dicarboxyethyl)-AMP (R01135, EC 6.3.4.4). Catalysed by adenylosuccinate synthase: NK8_15980, NK8_57560.
* N6-(1,2-Dicarboxyethyl)-AMP => Fumarate. N6-(1,2-Dicarboxyethyl)-AMP <=> Fumarate + AMP (R01083, EC 4.3.2.2). Catalysed by adenylosuccinate lyase: purB (NK8_23080).
* L-Aspartate => N-Carbamoyl-L-aspartate. Carbamoyl phosphate + L-Aspartate <=> Orthophosphate + N-Carbamoyl-L-aspartate (R01397, EC 2.1.3.2). Catalysed by aspartate carbamoyltransferase catalytic subunit: NK8_22010, NK8_33070.
* L-Aspartate => N-(L-Arginino)succinate. ATP + L-Citrulline + L-Aspartate <=> AMP + Diphosphate + N-(L-Arginino)succinate (R01954, EC 6.3.4.5). Catalysed by argininosuccinate synthase: NK8_22520.
* N-(L-Arginino)succinate => Fumarate. N-(L-Arginino)succinate <=> Fumarate + L-Arginine (R01086, EC 4.3.2.1). Catalysed by argininosuccinate lyase: argH (NK8_06930), argH (NK8_44990).
